AGORA2 Salmonella enterica subsp enterica serovar Newport str SL317: Valine, leucine, and isoleucine metabolism
Organism: Salmonella enterica subsp enterica serovar Newport str SL317
34 reactions and 39 genes.

1. acyl-CoA dehydrogenase (Isobutiryl-CoA), EC 1.3.8.1
   2 isobutyryl-CoA(4-) + O2 => 2 2-Methylprop-2-enoyl-CoA + 2 H2O  (cytosol)
   Genes: SNSL317_RS06395
   MetaNetX MNXR428

2. 2-Methylpropanoyl-coa[c]:(acceptor) 2,3-oxidoreductase, EC 1.3.8.1, 1.3.8.7, 1.3.99.12
   FAD + isobutyryl-CoA(4-) <=> 2-Methylprop-2-enoyl-CoA + FADH2  (cytosol)
   Genes: SNSL317_RS23855
   MetaNetX MNXR81485

3. (2S)-alpha-Leucine 2,3-aminomutase
   L-leucine <=> (3R)-beta-Leucine  (cytosol)
   Genes: SNSL317_RS21980 or WP_000367601.1

4. dihydroxy-acid dehydratase (2,3-dihydroxy-3-methylbutanoate), EC 4.2.1.9
   (R)-2,3-Dihydroxy-3-methylbutanoate => 3-methyl-2-oxobutanoate + H2O  (cytosol)
   Genes: 454168.5.2377.peg or 454168.5.4508.peg
   MetaNetX MNXR68691

5. 3-methyl-2-oxobutanoate synthase, EC 2.3.3.13, 4.1.3.12
   3-Carboxy-3-hydroxy-4-methylpentanoate + CoA + H+ <=> 3-methyl-2-oxobutanoate + Acetyl-CoA + H2O  (cytosol)
   Genes: 454168.5.1632.peg
   MetaNetX MNXR3135

6. Valine Transaminase, EC 2.6.1.42, 2.6.1.6
   2-Oxoglutarate + L-valine <=> 3-methyl-2-oxobutanoate + L-glutamate  (cytosol)
   Genes: 454168.5.4509_18.peg
   KEGG R01214; MetaNetX MNXR96230

7. Valine-pyruvate aminotransferase, reversible, EC 2.6.1.66
   Pyruvate + L-valine <=> 3-methyl-2-oxobutanoate + L-alanine  (cytosol)
   Genes: 454168.5.2231.peg
   MetaNetX MNXR5342

8. Isoleucine Transaminase, EC 2.6.1.42
   2-Oxoglutarate + L-isoleucine <=> 3-methyl-2-oxopentanoate + L-glutamate  (cytosol)
   Genes: 454168.5.4509_18.peg
   Rhea 24804; KEGG R02199; MetaNetX MNXR96228

9. 2-oxoisovalerate dehydrogenase (acylating; 3-methyl-2-oxopentanoate), EC 1.2.1.25
   3-methyl-2-oxopentanoate + CoA + NAD+ => 2-methylbutanoyl-CoA(4-) + CO2 + NADH  (cytosol)
   MetaNetX MNXR79602

10. (S)-2-methylbutanoyl-coa[c]:acceptor 2,3-oxidoreductase, EC 1.3.8.1, 1.3.8.7, 1.3.99.12
   2-methylbutanoyl-CoA(4-) + FAD <=> 2-methylcrotonoyl-CoA(4-) + FADH2  (cytosol)
   Genes: SNSL317_RS23855
   MetaNetX MNXR81481

11. (S)-2-methylbutanoyl-CoA:oxygen 2,3-oxidoreductase, EC 1.3.8.1
   2 2-methylbutanoyl-CoA(4-) + O2 => 2 2-methylcrotonoyl-CoA(4-) + 2 H2O  (cytosol)
   Genes: SNSL317_RS06395
   MetaNetX MNXR79601

12. Leucine Transaminase, EC 2.6.1.42, 2.6.1.6, 2.6.1.67
   2-Oxoglutarate + L-leucine <=> 4-methyl-2-oxopentanoate + L-glutamate  (cytosol)
   Genes: 454168.5.4509_18.peg
   Rhea 18324; KEGG R01090; MetaNetX MNXR96229

13. 2-oxoisovalerate dehydrogenase (acylating; 4-methyl-2-oxopentaoate), EC 1.2.1.25
   4-methyl-2-oxopentanoate + CoA + NAD+ <=> CO2 + Isovaleryl-CoA + NADH  (cytosol)
   MetaNetX MNXR3955

14. 3 hydroxyisobutyrate dehydrogenase, EC 1.1.1.31
   3-hydroxy-2-methylpropanoate + NAD+ => 2-methyl-3-oxopropanoate + H+ + NADH  (cytosol)
   Genes: SNSL317_RS28070 or SNSL317_RS21595
   MetaNetX MNXR2960

15. (2R,3S)-3-methylmalate:NAD+ oxidoreductase
   D-erythro-3-Methylmalate + NAD+ => 2-Oxobutanoate + CO2 + NADH  (cytosol)
   Genes: 454168.5.1633.peg

16. (S)-2-Aceto-2-hydroxybutanoate pyruvate-lyase (carboxylating), EC 2.2.1.6
   2-Oxobutanoate + Hydroxy ethyl Thiamin diphosphate <=> (S)-2-Aceto-2-hydroxybutanoate + Thiamine diphosphate  (cytosol)
   Genes: 454168.5.1629_7.peg or 454168.5.1630_6.peg or 454168.5.2106_6.peg or 454168.5.2107_7.peg or 454168.5.4510_7.peg or 454168.5.4511_6.peg
   MetaNetX MNXR79679

17. (S)-2-Aceto-2-hydroxybutanoate isomerase, EC 1.1.1.86, 5.4.99.3
   (S)-2-Aceto-2-hydroxybutanoate <=> (R)-3-Hydroxy-3-methyl-2-oxopentanoate  (cytosol)
   Genes: (SNSL317_RS28400 or WP_000024946.1) or (WP_000024946.1 or SNSL317_RS28400)
   MetaNetX MNXR76597

18. (R)-2,3-Dihydroxy-3-methylpentanoate:NADP+ oxidoreductase, EC 1.1.1.86
   (R)-2,3-Dihydroxy-3-methylpentanoate + NADP+ <=> (R)-3-Hydroxy-3-methyl-2-oxopentanoate + H+ + NADPH  (cytosol)
   Genes: (WP_000024946.1 or SNSL317_RS28400) or (SNSL317_RS28400 or WP_000024946.1)
   MetaNetX MNXR83171

19. ketol-acid reductoisomerase (2-Acetolactate), EC 1.1.1.86
   (S)-2-Aceto-2-hydroxybutanoate + H+ + NADPH <=> (R)-2,3-Dihydroxy-3-methylpentanoate + NADP+  (cytosol)
   Genes: 454168.5.4503.peg

20. Dihydroxy-acid dehydratase (2,3-dihydroxy-3-methylpentanoate), EC 4.2.1.9
   (R)-2,3-Dihydroxy-3-methylpentanoate => 3-methyl-2-oxopentanoate + H2O  (cytosol)
   Genes: 454168.5.2377.peg or 454168.5.4508.peg
   MetaNetX MNXR79704

21. pyruvatethiamin diphosphate acetaldehydetransferase, EC 2.2.1.6
   H+ + Pyruvate + Thiamine diphosphate => CO2 + Hydroxy ethyl Thiamin diphosphate  (cytosol)
   Genes: SNSL317_RS21505 or ((SNSL317_RS17680 or SNSL317_RS28435 or SNSL317_RS15605 or WP_001563086.1) and (SNSL317_RS28440 or SNSL317_RS17675 or SNSL317_RS15610)) or SNSL317_RS15430 or WP_000168439.1 or SNSL317_RS21505
   MetaNetX MNXR73600

22. 2-Acetolactate pyruvate-lyase (carboxylating), EC 2.2.1.6
   (S)-2-Acetolactate + Thiamine diphosphate <=> Hydroxy ethyl Thiamin diphosphate + Pyruvate  (cytosol)
   Genes: 454168.5.1629_7.peg or 454168.5.1630_6.peg or 454168.5.2106_6.peg or 454168.5.2107_7.peg or 454168.5.4510_7.peg or 454168.5.4511_6.peg
   MetaNetX MNXR70454

23. acetolactate synthase, EC 2.2.1.6
   H+ + 2 Pyruvate => (S)-2-Acetolactate + CO2  (cytosol)
   Genes: WP_000168439.1
   MetaNetX MNXR68259

24. (S)-2-Acetolactate isomerase, EC 5.4.99.3, 1.1.1.86
   (S)-2-Acetolactate <=> 2-Oxo-3-hydroxyisovalerate  (cytosol)
   Genes: 454168.5.4503.peg
   MetaNetX MNXR74397

25. ketol-acid reductoisomerase (2,3-dihydroxy-3-methylbutanoate), EC 1.1.1.86
   (R)-2,3-Dihydroxy-3-methylbutanoate + NADP+ <=> 2-Oxo-3-hydroxyisovalerate + H+ + NADPH  (cytosol)
   Genes: 454168.5.4503.peg
   MetaNetX MNXR74267

26. ketol-acid reductoisomerase (2,3-dihydroxy-3-methylbutanoate), EC 1.1.1.86
   (R)-2,3-Dihydroxy-3-methylbutanoate + NADP+ <=> (S)-2-Acetolactate + H+ + NADPH  (cytosol)
   Genes: 454168.5.4503.peg
   MetaNetX MNXR69294

27. Lipoamide synthase, EC 1.2.4.1
   S-Acetyldihydrolipoamide + Thiamine diphosphate => Hydroxy ethyl Thiamin diphosphate + lipoamide  (cytosol)
   Genes: SNSL317_RS15430
   MetaNetX MNXR79609

28. 3-isopropylmalate dehydrogenase (EC 1.1.1.85)
   3-Carboxy-2-hydroxy-4-methylpentanoate + NAD+ <=> 3-Carboxy-4-methyl-2-oxopentanoate + H+ + NADH  (cytosol)
   Genes: 454168.5.1633.peg
   MetaNetX MNXR3132

29. 2-Oxo-4-methyl-3-carboxypentanoate decarboxylation, EC 1.1.1.85
   3-Carboxy-4-methyl-2-oxopentanoate + H+ => 4-methyl-2-oxopentanoate + CO2  (cytosol)
   MetaNetX MNXR3962

30. 3-isopropylmalate dehydratase, EC 4.2.1.33
   3-Carboxy-2-hydroxy-4-methylpentanoate <=> 2-Isopropylmaleate + H2O  (cytosol)
   Genes: 454168.5.1634_15.peg or 454168.5.1635_16.peg or 454168.5.2556_15.peg or 454168.5.2557_16.peg
   MetaNetX MNXR3134

31. 2-isopropylmalate hydratase, EC 4.2.1.33
   2-Isopropylmaleate + H2O <=> 3-Carboxy-3-hydroxy-4-methylpentanoate  (cytosol)
   Genes: 454168.5.1634_15.peg or 454168.5.1635_16.peg or 454168.5.2556_15.peg or 454168.5.2557_16.peg
   MetaNetX MNXR3133

32. 2-Methylacetyl-CoA thiolase, EC 2.3.1.16
   2-methylacetoacetyl-CoA(4-) + CoA => Acetyl-CoA + Propanoyl-CoA  (cytosol)
   Genes: WP_001248130.1 or SNSL317_RS21590 or WP_000438783.1 or SNSL317_RS28075
   MetaNetX MNXR342

33. (2R,3S)-2-methylmalyl-CoA hydro-lyase (2-methylfumaryl-CoA-forming)
   L-erythro-3-Methylmalyl-CoA <=> H2O + H+ + Mesaconyl-CoA  (cytosol)
   Genes: SNSL317_RS28070 or SNSL317_RS21595

34. methylmalonate-semialdehyde dehydrogenase (propanol), EC 1.2.1.27
   CoA + NAD+ + Propanal => H+ + NADH + Propanoyl-CoA  (cytosol)
   MetaNetX MNXR3606